N_pharaonis (ankueken/network_reduction_by_balanced_complexes): Arginine and proline metabolism
Organism: an organism or community that the file does not name
21 reactions.
The model file names no subsystems; reactions are grouped by the subsystem or pathway that their identifiers have in BiGG, VMH, KEGG or MetaCyc, so a group may be only a fragment of its pathway.

1. N-Acetyl-L-glutamate-5-semialdehyde:NADP+ 5-oxidoreductase
   NADP + Phosphate + 2-Acetamido-5-oxopentanoate → NADPH + H+ + n-acetylglutamyl-phosphate  (intracellular)

2. N-Acetyl-L-glutamate-5-semialdehyde:NADP+ 5-oxidoreductase
   NADPH + H+ + n-acetylglutamyl-phosphate → NADP + Phosphate + 2-Acetamido-5-oxopentanoate  (intracellular)

3. N2-Acetyl-L-ornithine:2-oxoglutarate aminotransferase
   2-Acetamido-5-oxopentanoate + L-Glutamate → N-Acetylornithine + 2-Oxoglutarate  (intracellular)

4. N2-Acetyl-L-ornithine:2-oxoglutarate aminotransferase
   N-Acetylornithine + 2-Oxoglutarate → 2-Acetamido-5-oxopentanoate + L-Glutamate  (intracellular)

5. Acetyl-CoA:L-glutamate N-acetyltransferase
   L-Glutamate + Acetyl-CoA → N-Acetyl-L-glutamate + CoA + H+  (intracellular)

6. ATP:N-acetyl-L-glutamate 5-phosphotransferase
   N-Acetyl-L-glutamate + ATP → ADP + n-acetylglutamyl-phosphate  (intracellular)

7. ATP:L-glutamate 5-phosphotransferase
   ATP + L-Glutamate → L-Glutamyl 5-phosphate + ADP  (intracellular)

8. L-Glutamate-5-semialdehyde:NADP+ 5-oxidoreductase (phosphorylationg)
   L-Glutamyl 5-phosphate + NADPH + H+ → NADP + Phosphate + L-Glutamate5-semialdehyde  (intracellular)

9. L-glutamate 5-semialdehyde dehydratase (spontaneous)
   L-Glutamate5-semialdehyde → H2O + 1-Pyrroline-5-carboxylate + H+  (intracellular)

10. L-Proline:NADP+ 5-oxidoreductase
   NADPH + 1-Pyrroline-5-carboxylate + 2 H+ → NADP + L-Proline  (intracellular)

11. L-Proline:NADP+ 5-oxidoreductase
   NADP + L-Proline → NADPH + 1-Pyrroline-5-carboxylate + 2 H+  (intracellular)

12. L-Proline:NAD+ 5-oxidoreductase
   NADH + 1-Pyrroline-5-carboxylate + 2 H+ → NAD + L-Proline  (intracellular)

13. L-Proline:NAD+ 5-oxidoreductase
   NAD + L-Proline → NADH + 1-Pyrroline-5-carboxylate + 2 H+  (intracellular)

14. L-glutamate 5-semialdehyde dehydratase (spontaneous)
   H2O + 1-Pyrroline-5-carboxylate + H+ → L-Glutamate5-semialdehyde  (intracellular)

15. L-Glutamate-5-semialdehyde:NADP+ 5-oxidoreductase (phosphorylationg)
   NADP + Phosphate + L-Glutamate5-semialdehyde → L-Glutamyl 5-phosphate + NADPH + H+  (intracellular)

16. L-Ornithine:2-oxo-acid aminotransferase
   L-Glutamate5-semialdehyde + L-Glutamate → 2-Oxoglutarate + Ornithine  (intracellular)

17. L-Ornithine:2-oxo-acid aminotransferase
   2-Oxoglutarate + Ornithine → L-Glutamate5-semialdehyde + L-Glutamate  (intracellular)

18. L-Ornithine ammonia-lyase(cyclizing)
   Ornithine → NH3 + L-Proline + H+  (intracellular)

19. Carbamoyl-phosphate:L-ornithine carbamoyltransferase
   Carbamoylphosphate + Ornithine → Phosphate + Citrulline + H+  (intracellular)

20. Carbamoyl-phosphate:L-ornithine carbamoyltransferase
   Phosphate + Citrulline + H+ → Carbamoylphosphate + Ornithine  (intracellular)

21. N2-Acetyl-L-ornithine amidohydrolase
   H2O + N-Acetylornithine → Acetate + Ornithine  (intracellular)